KBase model GCF_000023465.1: Tryptophan metabolism
Organism: Zunongwangia profunda SM-A87
6 reactions and 5 genes.
The model file names no subsystems; reactions are grouped by the subsystem or pathway that their identifiers have in BiGG, VMH, KEGG or MetaCyc, so a group may be only a fragment of its pathway.

1. L-tryptophan:oxygen 2,3-oxidoreductase (decyclizing) (rxn00478_c0), EC 1.13.11.11, 1.13.11.52
   O2 + L-Tryptophan → N-Formylkynurenine  (cytosol)
   Genes: ZPR_RS00935

2. N-Formyl-L-kynurenine amidohydrolase (rxn01437_c0), EC 3.5.1.9
   H2O + N-Formylkynurenine ⇌ Formate + H+ + L-Kynurenine  (cytosol)
   Genes: ZPR_RS19845

3. L-Kynurenine,NADPH:oxygen oxidoreductase (3-hydroxylating) (rxn01438_c0), EC 1.14.13.9
   NADPH + O2 + H+ + L-Kynurenine → H2O + NADP + 3-Hydroxy-L-kynurenine  (cytosol)
   Genes: ZPR_RS17770

4. 3-Hydroxy-L-kynurenine hydrolase (rxn01930_c0), EC 3.7.1.3
   H2O + 3-Hydroxy-L-kynurenine → L-Alanine + H+ + 3-Hydroxyanthranilate  (cytosol)
   Genes: kynU

5. 3-Hydroxyanthranilate:oxygen 3,4-oxidoreductase (decyclizing) (rxn01927_c0), EC 1.13.11.6
   O2 + 3-Hydroxyanthranilate → H+ + 2-Amino-3-carboxymuconate semialdehyde  (cytosol)
   Genes: ZPR_RS01425

6. rxn02989 (rxn02989_c0)
   2-Amino-3-carboxymuconate semialdehyde → H2O + Quinolinate  (cytosol)
   Genes: ZPR_RS01425